1262700.0 (lanl/friendlyNets): Reactions with no subsystem
Organism: Anaerotruncus sp. CAG:528
178 reactions and 144 genes.

1. FACOAL160(ISO), EC 6.2.1.3
   fa6 + ATP + CoA → AMP + fa6coa + PPi  (cytosol)
   Genes: CDA12231.1

2. DNA replication
   → DNA replication  (cytosol)
   Genes: (CDA11946.1 and CDA13111.1 and CDA12889.1 and CDA12349.1 and CDA12407.1 and CDA13106.1 and CDA12542.1 and CDA13105.1 and CDA12406.1 and CDA13110.1 and CDA11941.1 and CDA13336.1 and CDA13385.1) or CDA12648.1 or CDA12311.1

3. biomass
   0.00719528 Siroheme + 0.00719528 Mn2+ + 0.0251172 Phosphatidylglycerol dioctadecanoyl + 0.00309563 Stearoyllipoteichoic acid (n=24), linked, unsubstituted + 0.00309563 Stearoyllipoteichoic acid (n=24), linked, glucose substituted + 0.0251172 phosphatidylethanolamine dioctadecanoyl + 0.00719528 Heme + 0.0251172 Stearoylcardiolipin (B. subtilis) + 0.00309563 Stearoyllipoteichoic acid (n=24), linked, N-acetyl-D-glucosamine + 0.00309563 tcam + 0.00719528 Ca2+ + 0.00719528 Zn2+ + 0.00309563 Stearoyllipoteichoic acid (n=24), linked, D-alanine substituted + 0.00719528 2-Demethylmenaquinone 8 + 0.0116907 dGTP + 0.00719528 S-Adenosyl-L-methionine + 0.409331 Glycine + 0.176189 L-Phenylalanine + RNA transcription + Protein biosynthesis + 0.161028 L-Proline + 0.00719528 Calomide + 0.00719528 Tetrahydrofolate + 0.00719528 FAD + 0.0544956 L-Tryptophan + 0.0151845 TTP + 0.0424026 GTP + 0.00309563 glycerol teichoic acid (n=45), linked, unsubstituted + 0.11104 L-Tyrosine + 0.186842 L-Threonine + 0.267561 L-Alanine + 0.00719528 Sulfate + 0.0261242 CTP + 0.261005 L-Glutamine + 41.2914 ATP + 0.00719528 NADP + 0.056954 L-Cysteine + 0.00719528 Fe2+ + 0.00719528 BIOT + 0.193398 L-Arginine + 0.00719528 Putrescine + 0.34746 L-Leucine + 0.00719528 UDP-N-acetylglucosamine + 0.00719528 CoA + 0.00719528 ACP + 0.00719528 Spermidine + 0.148326 L-Aspartate + 0.00719528 TPP + 0.00309563 glycerol teichoic acid (n=45), linked, D-ala substituted + 0.00719528 Mg + 0.00309563 Bactoprenyl diphosphate + 0.00719528 NAD + DNA replication + 0.261005 L-Glutamate + 0.00309563 Peptidoglycan polymer (n subunits) + 0.0151845 dATP + 0.00719528 FMN + 0.00719528 K+ + 0.216753 L-Serine + 0.00719528 GSH + 0.00719528 Menaquinone 8 + 0.307716 L-Valine + 0.148326 L-Asparagine + 41.257 H+ + 0.0819482 L-Histidine + 0.113498 L-Methionine + 0.00719528 Cl- + 0.0116907 dCTP + 0.00719528 Riboflavin + 0.270429 L-Isoleucine + 0.0282247 UTP + 0.00719528 5-Methyltetrahydrofolate + 0.00719528 fe3 + 0.323695 L-Lysine + 0.00719528 10-Formyltetrahydrofolate + 0.00309563 glycerol teichoic acid (n=45), linked, glucose substituted + 0.00719528 Ubiquinone-8 + 0.00719528 Co2+ + 0.00719528 Cu2+ + 0.00719528 Pyridoxal phosphate → 0.00719528 Dimethylbenzimidazole + Biomass + 0.00719528 Cobinamide + 41.2498 Phosphate + 0.00719528 apo-ACP + 41.257 ADP + 0.0123825 Peptidoglycan polymer (n-1 subunits) + 45.354 H2O + 0.184897 PPi  (cytosol)

4. Teichoic acid (glucose substituted) export, EC 3.6.3.40
   Prenol-45n teichoic acid-glucose substituted + Peptidoglycan polymer (n-1 subunits) ⇌ glycerol teichoic acid (n=45), linked, glucose substituted + H+ + Undecaprenylphosphate  (cytosol)
   Genes: CDA12025.1

5. Teichoic acid (unsubstituted) export, EC 3.6.3.40
   Prenol-45n teichoic acid + Peptidoglycan polymer (n-1 subunits) ⇌ glycerol teichoic acid (n=45), linked, unsubstituted + H+ + Undecaprenylphosphate  (cytosol)
   Genes: CDA12025.1

6. Teichoic acid (D-alanine substituted) export, EC 3.6.3.40
   Prenol-45n teichoic acid-alanine substituted + Peptidoglycan polymer (n-1 subunits) ⇌ glycerol teichoic acid (n=45), linked, D-ala substituted + H+ + Undecaprenylphosphate  (cytosol)
   Genes: CDA12025.1

7. Peptidoglycan subunit synthesis
   Undecaprenyl-diphospho-N-acetylmuramoyl--N-acetylglucosamine-L-ala-D-glu-meso-2-6-diaminopimeloyl-D-ala-D-ala + Peptidoglycan polymer (n-1 subunits) ⇌ Bactoprenyl diphosphate + Peptidoglycan polymer (n subunits)  (cytosol)
   Genes: CDA12623.1

8. aminopeptidase, EC 3.4.13.18
   gly-asp-L + H2O ⇌ Glycine + L-Aspartate  (cytosol)
   Genes: CDA12516.1 or CDA12061.1

9. Gly-Phe aminopeptidase, EC 3.4.11.2
   Gly-Phe + H2O ⇌ L-Phenylalanine + Glycine  (cytosol)
   Genes: CDA12516.1 or CDA12061.1

10. aminopeptidase, EC 3.4.13.18
   H2O + L-alanylglycine ⇌ L-Alanine + Glycine  (cytosol)
   Genes: CDA12516.1 or CDA12061.1

11. Gly-Try aminopeptidase, EC 3.4.11.2
   Gly-Tyr + H2O ⇌ L-Tyrosine + Glycine  (cytosol)
   Genes: CDA12516.1 or CDA12061.1

12. aminopeptidase, EC 3.4.13.18
   Gly-Gln + H2O ⇌ Glycine + L-Glutamine  (cytosol)
   Genes: CDA12516.1 or CDA12061.1

13. Gly-Cys aminopeptidase, EC 3.4.11.2
   Gly-Cys + H2O ⇌ Glycine + L-Cysteine  (cytosol)
   Genes: CDA12516.1 or CDA12061.1

14. methionyl aminopeptidase
   gly-glu-L + H2O ⇌ L-Glutamate + Glycine  (cytosol)
   Genes: CDA12516.1 or CDA12061.1

15. 10-Formyltetrahydrofolate:L-glutamate ligase (ADP-forming), EC 6.3.2.12, 6.3.2.17
   10-Formyltetrahydrofolate + ATP + L-Glutamate → 10-Formyl-THF-L-glutamate + ADP + Phosphate + H+  (cytosol)
   Genes: CDA13286.1 and CDA13286.1

16. methionyl aminopeptidase
   H2O + ala-L-glu-L ⇌ L-Glutamate + L-Alanine  (cytosol)
   Genes: CDA12516.1 or CDA12061.1

17. methionyl aminopeptidase
   H2O + ala-L-Thr-L ⇌ L-Threonine + L-Alanine  (cytosol)
   Genes: CDA12516.1 or CDA12061.1

18. aminopeptidase, EC 3.4.13.18
   Ala-Gln + H2O ⇌ L-Alanine + L-Glutamine  (cytosol)
   Genes: CDA12516.1 or CDA12061.1

19. aminopeptidase, EC 3.4.13.18
   H2O + ala-L-asp-L ⇌ L-Alanine + L-Aspartate  (cytosol)
   Genes: CDA12516.1 or CDA12061.1

20. aminopeptidase, EC 3.4.13.18
   Ala-His + H2O ⇌ L-Alanine + L-Histidine  (cytosol)
   Genes: CDA12516.1 or CDA12061.1

21. methionyl aminopeptidase
   met-L-ala-L + H2O + H+ ⇌ L-Alanine + L-Methionine  (cytosol)
   Genes: CDA12516.1 or CDA12061.1

22. aminopeptidase, EC 3.4.13.18
   H2O + Gly-Met ⇌ Glycine + L-Methionine  (cytosol)
   Genes: CDA12516.1 or CDA12061.1

23. Gly-Leu aminopeptidase, EC 3.4.11.2
   Gly-Leu + H2O ⇌ Glycine + L-Leucine  (cytosol)
   Genes: CDA12516.1 or CDA12061.1

24. methionyl aminopeptidase
   H2O + gly-asn-L ⇌ Glycine + L-Asparagine  (cytosol)
   Genes: CDA12516.1 or CDA12061.1

25. Lysophospholipase L1 (2-acylglycerophosphoethanolamine, n-C16:1) (periplasm), EC 3.1.1.5
   1-Acyl-sn-glycero-3-phosphoethanolamine hexadec-9-enoyl + H2O ⇌ Glycerophosphoethanolamine + hexadecenoate + H+  (cytosol)
   Genes: CDA12101.1

26. Lysophospholipase L2 (2-acylglycerophosphoethanolamine, n-C12:0), EC 3.1.1.5
   2-Acyl-sn-glycero-3-phosphoethanolamine dodecanoyl + H2O ⇌ H+ + Glycerophosphoethanolamine + ddca  (cytosol)
   Genes: CDA12101.1

27. Lysophospholipase L1 (2-acylglycerophosphoethanolamine, n-C18:1) (periplasm), EC 3.1.1.5
   L-2-Lysophosphatidylethanolamine + H2O ⇌ H+ + Glycerophosphoethanolamine + octadecenoate  (cytosol)
   Genes: CDA12101.1

28. Lysophospholipase L2 (2-acylglycerophosphoethanolamine, n-C16:0), EC 3.1.1.5
   2-Acyl-sn-glycero-3-phosphoethanolamine (n-C16:0) + H2O ⇌ Palmitate + H+ + Glycerophosphoethanolamine  (cytosol)
   Genes: CDA12101.1

29. Lysophospholipase L1 (2-acylglycerophosphotidate, n-C16:0) (periplasm), EC 3.1.1.5
   1-hexadecanoyl-sn-glycerol 3-phosphate + H2O ⇌ 2 H+ + Glycerol-3-phosphate + Palmitate  (cytosol)
   Genes: CDA12101.1

30. isopentadecanoyl-CDPdiacylglycerol:sn-glycerol-3-phosphate 3-phosphatidyltransferase, EC 2.7.8.5
   Glycerol-3-phosphate + CDP-1,2-diisopentadecanoylglycerol ⇌ Diisopentadecanoylphosphatidylglycerophosphate + CMP  (cytosol)
   Genes: CDA12568.1 or CDA12383.1

31. Lysophospholipase L2 (2-acylglycerophosphotidate, n-C12:0), EC 3.1.1.5
   2-dodecanoyl-sn-glycerol 3-phosphate + H2O ⇌ ddca + 2 H+ + Glycerol-3-phosphate  (cytosol)
   Genes: CDA12101.1

32. Lysophospholipase L1 (2-acylglycerophosphotidate, n-C12:0) (periplasm), EC 3.1.1.5
   1-dodecanoyl-sn-glycerol 3-phosphate + H2O ⇌ H+ + Glycerol-3-phosphate + ddca  (cytosol)
   Genes: CDA12101.1

33. Lysophospholipase L2 (2-acylglycerophosphotidate, n-C18:1), EC 3.1.1.5
   2-octadec-11-enoyl-sn-glycerol 3-phosphate + H2O ⇌ octadecenoate + 2 H+ + Glycerol-3-phosphate  (cytosol)
   Genes: CDA12101.1

34. Lysophospholipase L1 (2-acylglycerophosphotidate, n-C18:1) (periplasm), EC 3.1.1.5
   1-octadec-11-enoyl-sn-glycerol 3-phosphate + H2O ⇌ 2 H+ + Glycerol-3-phosphate + octadecenoate  (cytosol)
   Genes: CDA12101.1

35. anteisopentadecanoyl-CDPdiacylglycerol:sn-glycerol-3-phosphate 3-phosphatidyltransferase, EC 2.7.8.5
   CDP-1,2-dianteisopentadecanoylglycerol + Glycerol-3-phosphate ⇌ Dianteisopentadecanoylphosphatidylglycerophosphate + CMP  (cytosol)
   Genes: CDA12568.1 or CDA12383.1

36. Phosphatidylglycerol synthase (n-C16:0), EC 2.7.8.5
   CDP-1,2-dihexadecanoylglycerol + Glycerol-3-phosphate ⇌ Phosphatidylglycerophosphate dihexadecanoyl + CMP  (cytosol)
   Genes: CDA12568.1 or CDA12383.1

37. Phosphatidylglycerol synthase (n-C18:1), EC 2.7.8.5
   CDP-1,2-dioctadec-11-enoylglycerol + Glycerol-3-phosphate ⇌ Phosphatidylglycerophosphate dioctadec-11-enoyl + CMP  (cytosol)
   Genes: CDA12568.1 or CDA12383.1

38. Lysophospholipase L2 (2-acylglycerophosphotidate, n-C18:0), EC 3.1.1.5
   2-octadecanoyl-sn-glycerol 3-phosphate + H2O ⇌ ocdca + 2 H+ + Glycerol-3-phosphate  (cytosol)
   Genes: CDA12101.1

39. Lysophospholipase L1 (2-acylglycerophosphotidate, n-C18:0) (periplasm), EC 3.1.1.5
   1-octadecanoyl-sn-glycerol 3-phosphate + H2O ⇌ H+ + Glycerol-3-phosphate + ocdca  (cytosol)
   Genes: CDA12101.1

40. isohexadecanoyl-CDPdiacylglycerol:sn-glycerol-3-phosphate 3-phosphatidyltransferase, EC 2.7.8.5
   Glycerol-3-phosphate + CDP-1,2-diisohexadecanoylglycerol ⇌ Diisohexadecanoylphosphatidylglycerophosphate + CMP  (cytosol)
   Genes: CDA12568.1 or CDA12383.1

41. Lysophospholipase L2 (2-acylglycerophosphotidate, n-C16:1), EC 3.1.1.5
   2-hexadec-9-enoyl-sn-glycerol 3-phosphate + H2O ⇌ 2 H+ + Glycerol-3-phosphate + hexadecenoate  (cytosol)
   Genes: CDA12101.1

42. Phosphatidylglycerol synthase (n-C18:0), EC 2.7.8.5
   Glycerol-3-phosphate + CDP-1,2-dioctadecanoylglycerol ⇌ Phosphatidylglycerophosphate dioctadecanoyl + CMP  (cytosol)
   Genes: CDA12568.1 or CDA12383.1

43. phosphatidylglycerol phosphate phosphatase (n-C18:0), EC 3.1.3.27
   H2O + Phosphatidylglycerophosphate dioctadecanoyl → Phosphate + H+ + Phosphatidylglycerol dioctadecanoyl  (cytosol)

44. stearoyl-cardiolipin synthase
   2 Phosphatidylglycerol dioctadecanoyl → Glycerol + Stearoylcardiolipin (B. subtilis)  (cytosol)

45. Lysophospholipase L2 (2-acylglycerophosphotidate, n-C16:0), EC 3.1.1.5
   2-hexadecanoyl-sn-glycerol 3-phosphate + H2O ⇌ 2 H+ + Glycerol-3-phosphate + Palmitate  (cytosol)
   Genes: CDA12101.1

46. Phosphatidylglycerol synthase (n-C14:1), EC 2.7.8.5
   Glycerol-3-phosphate + CDP-1,2-ditetradec-7-enoylglycerol ⇌ Phosphatidylglycerophosphate ditetradec-7-enoyl + CMP  (cytosol)
   Genes: CDA12568.1 or CDA12383.1

47. Lysophospholipase L2 (2-acylglycerophosphotidate, n-C14:0), EC 3.1.1.5
   2-tetradecanoyl-sn-glycerol 3-phosphate + H2O ⇌ 2 H+ + Glycerol-3-phosphate + Myristic acid  (cytosol)
   Genes: CDA12101.1

48. Glycerophosphodiester phosphodiesterase (Glycerophosphoserine), EC 3.1.4.46
   Glycerophosphoserine + H2O ⇌ L-Serine + H+ + Glycerol-3-phosphate  (cytosol)
   Genes: CDA13408.1 or CDA12959.1

49. Phosphatidylserine syntase (n-C18:0), EC 2.7.8.8
   L-Serine + CDP-1,2-dioctadecanoylglycerol → CMP + 2 H+ + phosphatidylserine dioctadecanoyl  (cytosol)

50. Phosphatidylserine decarboxylase (n-C18:0), EC 4.1.1.65
   phosphatidylserine dioctadecanoyl + 2 H+ → CO2 + phosphatidylethanolamine dioctadecanoyl  (cytosol)

51. anteisoheptadecanoyl-CDPdiacylglycerol:sn-glycerol-3-phosphate 3-phosphatidyltransferase, EC 2.7.8.5
   Glycerol-3-phosphate + CDP-1,2-dianteisoheptadecanoylglycerol ⇌ Dianteisoheptadecanoylphosphatidylglycerophosphate + CMP  (cytosol)
   Genes: CDA12568.1 or CDA12383.1

52. Phosphatidylglycerol synthase (n-C14:0), EC 2.7.8.5
   CDP-1,2-ditetradecanoylglycerol + Glycerol-3-phosphate ⇌ Phosphatidylglycerophosphate ditetradecanoyl + CMP  (cytosol)
   Genes: CDA12568.1 or CDA12383.1

53. isoheptadecanoyl-CDPdiacylglycerol:sn-glycerol-3-phosphate 3-phosphatidyltransferase, EC 2.7.8.5
   CDP-1,2-diisoheptadecanoylglycerol + Glycerol-3-phosphate ⇌ Diisoheptadecanoylphosphatidylglycerophosphate + CMP  (cytosol)
   Genes: CDA12568.1 or CDA12383.1

54. Lysophospholipase L1 (2-acylglycerophosphotidate, n-C16:1) (periplasm), EC 3.1.1.5
   1-hexadec-9-enoyl-sn-glycerol 3-phosphate + H2O ⇌ 2 H+ + Glycerol-3-phosphate + hexadecenoate  (cytosol)
   Genes: CDA12101.1

55. isotetradecanoyl-CDPdiacylglycerol:sn-glycerol-3-phosphate 3-phosphatidyltransferase, EC 2.7.8.5
   Glycerol-3-phosphate + CDP-1,2-diisotetradecanoylglycerol ⇌ Diisotetradecanoylphosphatidylglycerophosphate + CMP  (cytosol)
   Genes: CDA12568.1 or CDA12383.1

56. Lysophospholipase L1 (2-acylglycerophosphotidate, n-C14:0) (periplasm), EC 3.1.1.5
   H2O + 1-tetradecanoyl-sn-glycerol 3-phosphate ⇌ H+ + Glycerol-3-phosphate + Myristic acid  (cytosol)
   Genes: CDA12101.1

57. Phosphatidylglycerol synthase (n-C12:0), EC 2.7.8.5
   Glycerol-3-phosphate + CDP-1,2-didodecanoylglycerol ⇌ Phosphatidylglycerophosphate didodecanoyl + CMP  (cytosol)
   Genes: CDA12568.1 or CDA12383.1

58. Phosphatidylglycerol synthase (n-C16:1), EC 2.7.8.5
   Glycerol-3-phosphate + CDP-1,2-dihexadec-9-enoylglycerol ⇌ Phosphatidylglycerophosphate dihexadec-9-enoyl + CMP  (cytosol)
   Genes: CDA12568.1 or CDA12383.1

59. Lysophospholipase L2 (2-acylglycerophosphoethanolamine, n-C14:0), EC 3.1.1.5
   2-Acyl-sn-glycero-3-phosphoethanolamine tetradecanoyl + H2O ⇌ Myristic acid + H+ + Glycerophosphoethanolamine  (cytosol)
   Genes: CDA12101.1

60. Lysophospholipase L2 (2-acylglycerophosphoethanolamine, n-C18:1), EC 3.1.1.5
   2-Acyl-sn-glycero-3-phosphoethanolamine octadec-11-enoyl + H2O ⇌ H+ + Glycerophosphoethanolamine + octadecenoate  (cytosol)
   Genes: CDA12101.1

61. Lysophospholipase L2 (2-acylglycerophosphoethanolamine, n-C18:0), EC 3.1.1.5
   2-Acyl-sn-glycero-3-phosphoethanolamine (n-C18:0) + H2O ⇌ H+ + Glycerophosphoethanolamine + ocdca  (cytosol)
   Genes: CDA12101.1

62. Lysophospholipase L1 (2-acylglycerophosphoethanolamine, n-C14:0) (periplasm), EC 3.1.1.5
   1-Acyl-sn-glycero-3-phosphoethanolamine tetradecanoyl + H2O ⇌ H+ + Glycerophosphoethanolamine + Myristic acid  (cytosol)
   Genes: CDA12101.1

63. Lysophospholipase L1 (2-acylglycerophosphoethanolamine, n-C12:0) (periplasm), EC 3.1.1.5
   1-Acyl-sn-glycero-3-phosphoethanolamine dodecanoyl + H2O ⇌ H+ + Glycerophosphoethanolamine + ddca  (cytosol)
   Genes: CDA12101.1

64. Lysophospholipase L1 (2-acylglycerophosphoethanolamine, n-C16:0) (periplasm), EC 3.1.1.5
   1-Acyl-sn-glycero-3-phosphoethanolamine hexadecanoyl + H2O ⇌ H+ + Palmitate + Glycerophosphoethanolamine  (cytosol)
   Genes: CDA12101.1

65. Lysophospholipase L1 (2-acylglycerophosphoglycerol, n-C16:0) (periplasm), EC 3.1.1.5
   1-Acyl-sn-glycero-3-phosphoglycerol hexadecanoyl + H2O ⇌ H+ + Palmitate + Glycerophosphoglycerol  (cytosol)
   Genes: CDA12101.1

66. Lysophospholipase L2 (2-acylglycerophosphoglycerol, n-C16:0), EC 3.1.1.5
   2-Acyl-sn-glycero-3-phosphoglycerol hexadecanoyl + H2O ⇌ H+ + Palmitate + Glycerophosphoglycerol  (cytosol)
   Genes: CDA12101.1

67. Glycerophosphodiester phosphodiesterase (Glycerophosphoglycerol), EC 3.1.4.46
   Glycerophosphoglycerol + H2O → Glycerol + H+ + Glycerol-3-phosphate  (cytosol)
   Genes: CDA13408.1 or CDA12959.1

68. Lysophospholipase L1 (2-acylglycerophosphoglycerol, n-C16:1) (periplasm), EC 3.1.1.5
   1-Acyl-sn-glycero-3-phosphoglycerol hexadec-9-enoyl + H2O ⇌ H+ + Glycerophosphoglycerol + hexadecenoate  (cytosol)
   Genes: CDA12101.1

69. Lysophospholipase L2 (2-acylglycerophosphoglycerol, n-C12:0), EC 3.1.1.5
   2-Acyl-sn-glycero-3-phosphoglycerol dodecanoyl + H2O ⇌ H+ + ddca + Glycerophosphoglycerol  (cytosol)
   Genes: CDA12101.1

70. Lysophospholipase L1 (2-acylglycerophosphoglycerol, n-C12:0) (periplasm), EC 3.1.1.5
   1-Acyl-sn-glycero-3-phosphoglycerol dodecanoyl + H2O ⇌ H+ + ddca + Glycerophosphoglycerol  (cytosol)
   Genes: CDA12101.1

71. Lysophospholipase L1 (2-acylglycerophosphoglycerol, n-C18:0) (periplasm), EC 3.1.1.5
   1-Acyl-sn-glycero-3-phosphoglycerol octadecanoyl + H2O ⇌ H+ + ocdca + Glycerophosphoglycerol  (cytosol)
   Genes: CDA12101.1

72. Lysophospholipase L2 (2-acylglycerophosphoglycerol, n-C18:0), EC 3.1.1.5
   2-Acyl-sn-glycero-3-phosphoglycerol octadecanoyl + H2O ⇌ H+ + ocdca + Glycerophosphoglycerol  (cytosol)
   Genes: CDA12101.1

73. Lysophospholipase L1 (2-acylglycerophosphoglycerol, n-C14:1) (periplasm), EC 3.1.1.5
   1-Acyl-sn-glycero-3-phosphoglycerol tetradec-7-enoyl + H2O ⇌ H+ + Glycerophosphoglycerol + tetradecenoate  (cytosol)
   Genes: CDA12101.1

74. Lysophospholipase L2 (2-acylglycerophosphoglycerol, n-C14:0), EC 3.1.1.5
   2-Acyl-sn-glycero-3-phosphoglycerol tetradecanoyl + H2O ⇌ H+ + Glycerophosphoglycerol + Myristic acid  (cytosol)
   Genes: CDA12101.1

75. Lysophospholipase L2 (2-acylglycerophosphoglycerol, n-C18:1), EC 3.1.1.5
   2-Acyl-sn-glycero-3-phosphoglycerol octadec-11-enoyl + H2O ⇌ H+ + Glycerophosphoglycerol + octadecenoate  (cytosol)
   Genes: CDA12101.1

76. Lysophospholipase L1 (2-acylglycerophosphoglycerol, n-C14:0) (periplasm), EC 3.1.1.5
   1-Acyl-sn-glycero-3-phosphoglycerol tetradecanoyl + H2O ⇌ H+ + Glycerophosphoglycerol + Myristic acid  (cytosol)
   Genes: CDA12101.1

77. Lysophospholipase L1 (2-acylglycerophosphoglycerol, n-C18:1) (periplasm), EC 3.1.1.5
   1-Acyl-sn-glycero-3-phosphoglycerol octadec-11-enoyl + H2O ⇌ H+ + Glycerophosphoglycerol + octadecenoate  (cytosol)
   Genes: CDA12101.1

78. Lysophospholipase L2 (2-acylglycerophosphoglycerol, n-C16:1), EC 3.1.1.5
   2-Acyl-sn-glycero-3-phosphoglycerol hexadec-9-enoyl + H2O ⇌ H+ + Glycerophosphoglycerol + hexadecenoate  (cytosol)
   Genes: CDA12101.1

79. fatty-acid--CoA ligase (hexadecenoate), peroxisomal
   ATP + CoA + hexadecenoate → Hexadecenoyl-CoA + PPi + AMP  (cytosol)
   Genes: CDA12231.1

80. Lysophospholipase L2 (2-acylglycerophosphoethanolamine, n-C16:1), EC 3.1.1.5
   2-Acyl-sn-glycero-3-phosphoethanolamine hexadec-9-enoyl + H2O ⇌ H+ + Glycerophosphoethanolamine + hexadecenoate  (cytosol)
   Genes: CDA12101.1

81. Lysophospholipase L1 (2-acylglycerophosphoethanolamine, n-C14:1) (periplasm), EC 3.1.1.5
   1-Acyl-sn-glycero-3-phosphoethanolamine tetradec-7-enoyl + H2O ⇌ H+ + Glycerophosphoethanolamine + tetradecenoate  (cytosol)
   Genes: CDA12101.1

82. fatty-acid--CoA ligase (octadecenoate)
   ATP + CoA + octadecenoate → Octadecenoyl-CoA + PPi + AMP  (cytosol)
   Genes: CDA12231.1

83. 1-tetradecanoyl-sn-glycerol 3-phosphate O-acyltransferase (n-C14:0), EC 2.3.1.51
   Myristoyl-ACP + 1-tetradecanoyl-sn-glycerol 3-phosphate + H+ → ACP + 1,2-ditetradecanoyl-sn-glycerol 3-phosphate  (cytosol)
   Genes: CDA12289.1

84. CDP-diacylglycerol synthetase (n-C14:0), EC 2.7.7.41
   CTP + 1,2-ditetradecanoyl-sn-glycerol 3-phosphate → PPi + H+ + CDP-1,2-ditetradecanoylglycerol  (cytosol)
   Genes: CDA12307.1

85. isohexadecanoyl-phosphatidate cytidylyltransferase, EC 2.7.7.41
   CTP + 1,2-diisohexadecanoyl-sn-glycerol 3-phosphate → CDP-1,2-diisohexadecanoylglycerol + PPi + H+  (cytosol)
   Genes: CDA12307.1

86. Lactose galactohydrolase, EC 3.2.1.108, 3.2.1.23
   LACT + H2O ⇌ D-Glucose + Galactose  (cytosol)
   Genes: CDA12695.1 or CDA12435.1 or CDA12280.1 or CDA12458.1 or CDA12895.1

87. Maltodextrin glucosidase (maltotetraose)
   H2O + Maltotetraose ⇌ D-Glucose + Amylotriose  (cytosol)
   Genes: CDA12115.1

88. Maltodextrin glucosidase (maltoheptaose)
   Maltoheptaose + H2O ⇌ D-Glucose + Maltohexaose  (cytosol)
   Genes: CDA12115.1

89. Amylomaltase (maltohexaose), EC 2.4.1.25
   Maltose + Maltohexaose ⇌ D-Glucose + Maltoheptaose  (cytosol)
   Genes: CDA13015.1

90. Maltodextrin phosphorylase (maltohexaose)
   Phosphate + Maltohexaose ⇌ Glucose-1-phosphate + Maltopentaose  (cytosol)
   Genes: CDA12801.1

91. Maltodextrin phosphorylase (maltopentaose)
   Maltopentaose + Phosphate ⇌ Glucose-1-phosphate + Maltotetraose  (cytosol)
   Genes: CDA12801.1

92. 1,4-alpha-glucan-branching enzyme
   Phosphate + Glycogen ⇌ Glucose-1-phosphate + glycogen(n-1)  (cytosol)
   Genes: CDA12801.1

93. glycogen synthase (ADPGlc), EC 2.4.1.21
   glycogen(n-1) + ADPglucose ⇌ Glycogen + ADP  (cytosol)
   Genes: CDA13194.1

94. CDP-diacylglycerol synthetase (n-C14:1), EC 2.7.7.41
   1,2-ditetradec-7-enoyl-sn-glycerol 3-phosphate + CTP → CDP-1,2-ditetradec-7-enoylglycerol + PPi + H+  (cytosol)
   Genes: CDA12307.1

95. NAD kinase (dTTP), EC 2.7.1.23
   TTP + NAD → dTDP + NADP + H+  (cytosol)
   Genes: CDA12667.1

96. methionyl aminopeptidase
   gly-pro-L + H2O → Glycine + L-Proline  (cytosol)
   Genes: CDA12516.1 or CDA12061.1

97. FACOAL150(anteiso), EC 6.2.1.3
   fa4 + ATP + CoA → fa4coa + PPi + AMP  (cytosol)
   Genes: CDA12231.1

98. isotetradecanoyl-phosphatidate cytidylyltransferase, EC 2.7.7.41
   1,2-diisotetradecanoyl-sn-glycerol 3-phosphate + CTP → CDP-1,2-diisotetradecanoylglycerol + PPi + H+  (cytosol)
   Genes: CDA12307.1

99. N-Acetyl-D-glucosamine(anhydrous)N-Acetylmuramyl-tetrapeptide beta -1,4-N-acetylglucosaminidase
   N-Acetyl-D-glucosamine(anhydrous)N-Acetylmuramyl-tetrapeptide + H2O ⇌ N-Acetyl-D-glucosamine + 1,6-anhydrous-N-Acetylmuramyl-tetrapeptide  (cytosol)
   Genes: CDA12712.1

100. anhydrous-N-Acetylmuramyl-tetrapeptide amidase
   H2O + 1,6-anhydrous-N-Acetylmuramyl-tetrapeptide ⇌ L-alanine-D-glutamate-meso-2,6-diaminoheptanedioate-D-alanine + 1,6-anhydrous-N-Acetylmuramate  (cytosol)
   Genes: CDA12583.1

101. N-Acetyl-D-glucosamine(anhydrous)N-Acetylmuramyl-tetrapeptide amidase
   H2O + N-Acetyl-D-glucosamine(anhydrous)N-Acetylmuramyl-tetrapeptide ⇌ L-alanine-D-glutamate-meso-2,6-diaminoheptanedioate-D-alanine + N-Acetyl-D-glucosamine(anhydrous)N-Acetylmuramic acid  (cytosol)
   Genes: CDA12583.1

102. N-Acetyl-D-glucosamine(anhydrous)N-Acetylmuramyl-tripeptide amidase
   N-Acetyl-D-glucosamine(anhydrous)N-Acetylmuramyl-tripeptide + H2O ⇌ L-alanine-D-glutamate-meso-2,6-diaminoheptanedioate + N-Acetyl-D-glucosamine(anhydrous)N-Acetylmuramic acid  (cytosol)
   Genes: CDA12583.1

103. anhydrous-N-Acetylmuramyl-tripeptide amidase
   1,6-anhydrous-N-Acetylmuramyl-tripeptide + H2O ⇌ 1,6-anhydrous-N-Acetylmuramate + L-alanine-D-glutamate-meso-2,6-diaminoheptanedioate  (cytosol)
   Genes: CDA12583.1

104. lactate oxidation, EC 1.1.2.3
   L-Lactate + Ubiquinone-8 → Ubiquinol-8 + Pyruvate  (cytosol)
   Genes: CDA12445.1

105. UTP:pyruvate 2-O-phosphotransferase, EC 2.7.1.40
   UTP + Pyruvate → UDP + Phosphoenolpyruvate + H+  (cytosol)
   Genes: CDA11955.1

106. pyruvate ferredoxin oxidoreductase, EC 1.2.7.1
   Reducedferredoxin + CO2 + Acetyl-CoA + H+ ⇌ Oxidizedferredoxin + CoA + Pyruvate  (cytosol)
   Genes: CDA12738.1

107. CTP:pyruvate 2-O-phosphotransferase, EC 2.7.1.40
   Pyruvate + CTP → Phosphoenolpyruvate + H+ + CDP  (cytosol)
   Genes: CDA11955.1

108. 2-Acetolactate pyruvate-lyase (carboxylating), EC 2.2.1.6
   Pyruvate + 2-Hydroxyethyl-ThPP → TPP + ALCTT  (cytosol)

109. (S)-2-Aceto-2-hydroxybutanoate pyruvate-lyase (carboxylating), EC 2.2.1.6
   2-Oxobutyrate + 2-Hydroxyethyl-ThPP ⇌ TPP + 2-Aceto-2-hydroxybutanoate  (cytosol)
   Genes: CDA12274.1 and CDA12273.1

110. pyruvate carboxylase
   H2O + ATP + CO2 + Pyruvate → ADP + Phosphate + Oxaloacetate + 2 H+  (cytosol)

111. Undecaprenyl-diphospho-N-acetylmuramoyl-(N-acetylglucosamine)-, EC 6.3.1.2
   Undecaprenyl-diphospho-N-acetylmuramoyl-(N-acetylglucosamine)-L-alanyl-D-glutamyl-L-lysyl-D-alanyl-D-alanine + ATP + NH3 → Undecaprenyl-diphospho-N-acetylmuramoyl-(N-acetylglucosamine)-L-alanyl-D-glutaminyl-L-lysyl-D-alanyl-D-alanine + ADP + Phosphate + H+  (cytosol)
   Genes: CDA12961.1

112. guanylate kinase (GMP:dATP)
   dATP + H+ + GMP ⇌ dADP + GDP  (cytosol)
   Genes: CDA12540.1

113. Isomaltose 6-alpha-D-glucanohydrolase, EC 3.2.1.10
   Brachiose + H2O → 2 D-Glucose  (cytosol)
   Genes: CDA12115.1

114. RNA transcription
   → RNA transcription  (cytosol)
   Genes: (CDA12860.1 or CDA12861.1) and CDA13295.1 and CDA11943.1 and CDA12647.1 and CDA12067.1 and (CDA12860.1 or CDA12861.1) and CDA12117.1

115. murein D,D-carboxypeptidase (murein5p4p) (periplasm), EC 3.4.16.4
   two linked disacharide pentapeptide and tetrapeptide murein units (uncrosslinked, middle of chain) + H2O ⇌ D-Alanine + two linked disacharide tetrapeptide murein units (uncrosslinked, middle of chain)  (cytosol)
   Genes: CDA12411.1 or CDA12106.1 or CDA12410.1 or CDA12557.1

116. murein D,D-carboxypeptidase (murein5px4p) (periplasm), EC 3.4.16.4
   two disacharide linked murein units, pentapeptide crosslinked tetrapeptide (A2pm->D-ala) (middle of chain) + H2O ⇌ D-Alanine + two disacharide linked murein units, tetrapeptide corsslinked tetrapeptide (A2pm->D-ala) (middle of chain)  (cytosol)
   Genes: CDA12411.1 or CDA12106.1 or CDA12410.1 or CDA12557.1

117. D-alanine-poly(phosphoribitol) ligase, EC 6.1.1.13
   45 ATP + 45 D-Alanine + Prenol-45n teichoic acid → 45 PPi + 45 AMP + 90 H+ + Prenol-45n teichoic acid-alanine substituted  (cytosol)

118. stearoyl-lipoteichoic acid synthesis (n=24), unlinked, D-alanine substituted
   24 ATP + 24 D-Alanine + Stearoyllipoteichoic acid (n=24), linked, unsubstituted → 24 PPi + 24 AMP + 48 H+ + Stearoyllipoteichoic acid (n=24), linked, D-alanine substituted  (cytosol)

119. murein D,D-endopeptidase (murein4px4p) (periplasm)
   two disacharide linked murein units, tetrapeptide corsslinked tetrapeptide (A2pm->D-ala) (middle of chain) + H2O ⇌ two linked disacharide tetrapeptide murein units (uncrosslinked, middle of chain)  (cytosol)
   Genes: CDA12411.1 or CDA12106.1 or CDA12410.1 or CDA12557.1

120. Lysophospholipase L1 (2-acylglycerophosphotidate, n-C14:1) (periplasm), EC 3.1.1.5
   1-tetradec-7-enoyl-sn-glycerol 3-phosphate + H2O → tetradecenoate + 2 H+ + Glycerol-3-phosphate  (cytosol)
   Genes: CDA12101.1

121. CDP-diacylglycerol synthetase (n-C12:0), EC 2.7.7.41
   1,2-didodecanoyl-sn-glycerol 3-phosphate + CTP → CDP-1,2-didodecanoylglycerol + PPi + H+  (cytosol)
   Genes: CDA12307.1

122. Acetyl-CoA:maltose O-acetyltransferase, EC 2.3.1.79
   Acetyl-CoA + Maltose → Acetyl-maltose + CoA  (cytosol)
   Genes: CDA12970.1

123. aminopeptidase, EC 3.4.13.18
   Ala-Leu + H2O → L-Leucine + L-Alanine  (cytosol)
   Genes: CDA12516.1 or CDA12061.1

124. FACOAL170(anteiso), EC 6.2.1.3
   fa12 + ATP + CoA → fa12coa + PPi + AMP  (cytosol)
   Genes: CDA12231.1

125. Protein biosynthesis
   → Protein biosynthesis  (cytosol)
   Genes: CDA12629.1 or CDA12017.1 or (CDA13477.1 and CDA12865.1 and CDA12890.1 and CDA12570.1 and CDA12019.1 and CDA12042.1 and CDA12947.1 and CDA12057.1 and CDA12055.1 and CDA11927.1 and CDA12052.1 and CDA11949.1 and CDA13237.1 and CDA12064.1 and CDA13129.1 and (CDA13478.1 or CDA12803.1) and CDA12046.1 and CDA12561.1 and CDA11950.1 and CDA12043.1 and CDA12038.1 and CDA12805.1 and CDA13130.1 and CDA12039.1 and CDA13285.1 and CDA12664.1 and CDA11864.1 and CDA12049.1 and CDA12806.1 and CDA13294.1 and CDA12631.1 and CDA11961.1 and CDA12041.1 and CDA12804.1 and CDA12051.1 and CDA13025.1 and CDA12058.1 and CDA12618.1 and CDA12040.1 and CDA11933.1 and CDA12014.1 and CDA12442.1 and CDA12045.1 and CDA12544.1 and CDA13180.1 and CDA12048.1 and CDA12178.1 and CDA12018.1 and CDA12054.1 and CDA12053.1 and CDA12888.1 and CDA12063.1 and CDA12858.1 and CDA12161.1 and CDA12944.1 and CDA12056.1 and CDA12068.1 and CDA12066.1 and CDA12972.1 and CDA12652.1 and CDA12564.1 and CDA12859.1 and CDA12162.1 and CDA12065.1 and CDA12044.1 and CDA13306.1 and CDA12047.1 and CDA12945.1 and CDA12050.1) or CDA12020.1

126. CDP-diacylglycerol synthetase (n-C16:1), EC 2.7.7.41
   1,2-dihexadec-9-enoyl-sn-glycerol 3-phosphate + CTP → CDP-1,2-dihexadec-9-enoylglycerol + PPi + H+  (cytosol)
   Genes: CDA12307.1

127. anteisopentadecanoyl-phosphatidate cytidylyltransferase, EC 2.7.7.41
   1,2-dianteisopentadecanoyl-sn-glycerol 3-phosphate + CTP → PPi + H+ + CDP-1,2-dianteisopentadecanoylglycerol  (cytosol)
   Genes: CDA12307.1

128. Lysophospholipase L2 (2-acylglycerophosphoglycerol, n-C14:1), EC 3.1.1.5
   2-Acyl-sn-glycero-3-phosphoglycerol tetradec-7-enoyl + H2O → H+ + Glycerophosphoglycerol + tetradecenoate  (cytosol)
   Genes: CDA12101.1

129. 1-Deoxy-D-xylulose kinase, EC 2.7.1.-
   1-Deoxy-D-xylulose + ATP → ADP + H+ + 1-deoxy-D-xylulose5-phosphate  (cytosol)
   Genes: CDA12089.1

130. Maltodextrin glucosidase (dextrin)
   Dextrin + 5 H2O → 6 D-Glucose  (cytosol)
   Genes: CDA12115.1

131. 1-octadec-7-enoyl-sn-glycerol 3-phosphate O-acyltransferase (n-C18:1), EC 2.3.1.51
   Octadecenoyl-ACP + H+ + 1-octadec-11-enoyl-sn-glycerol 3-phosphate → 1,2-dioctadec-11-enoyl-sn-glycerol 3-phosphate + ACP  (cytosol)
   Genes: CDA12289.1

132. CDP-diacylglycerol synthetase (n-C18:1), EC 2.7.7.41
   CTP + 1,2-dioctadec-11-enoyl-sn-glycerol 3-phosphate → PPi + H+ + CDP-1,2-dioctadec-11-enoylglycerol  (cytosol)
   Genes: CDA12307.1

133. anteisoheptadecanoyl-phosphatidate cytidylyltransferase, EC 2.7.7.41
   1,2-dianteisoheptadecanoyl-sn-glycerol 3-phosphate + CTP → CDP-1,2-dianteisoheptadecanoylglycerol + PPi + H+  (cytosol)
   Genes: CDA12307.1

134. L-Lactate dehydrogenase (menaquinone), EC 1.1.2.3
   Menaquinone 8 + L-Lactate → Menaquinol 8 + Pyruvate  (cytosol)
   Genes: CDA12445.1

135. D-mannose-6-phosphate aldose-ketose-isomerase, EC 5.3.1.8
   D-mannose-6-phosphate ⇌ D-fructose-6-phosphate  (cytosol)
   Genes: CDA12285.1

136. D-glucose-6-phosphate aldose-ketose-isomerase, EC 5.3.1.9
   D-glucose-6-phosphate ⇌ D-fructose-6-phosphate  (cytosol)
   Genes: CDA12558.1

137. Lysophospholipase L2 (2-acylglycerophosphoethanolamine, n-C14:1), EC 3.1.1.5
   2-Acyl-sn-glycero-3-phosphoethanolamine tetradec-7-enoyl + H2O → H+ + Glycerophosphoethanolamine + tetradecenoate  (cytosol)
   Genes: CDA12101.1

138. ATP:5-dehydro-2-deoxy-D-gluconate 6-phosphotransferase
   ATP + DKH → ADP + H+ + DKHP  (cytosol)
   Genes: CDA12086.1

139. FACOAL140(ISO), EC 6.2.1.3
   fa1 + ATP + CoA → fa1coa + PPi + AMP  (cytosol)
   Genes: CDA12231.1

140. CDP-diacylglycerol synthetase (n-C16:0), EC 2.7.7.41
   1,2-dihexadecanoyl-sn-glycerol 3-phosphate + CTP → PPi + H+ + CDP-1,2-dihexadecanoylglycerol  (cytosol)
   Genes: CDA12307.1

141. PPTT, EC 2.5.1.-, 2.5.1.33
   Isopentenyldiphosphate + pendp → PPi + H+ + all-trans-Hexaprenyl diphosphate  (cytosol)
   Genes: CDA13059.1

142. trans-hexaprenyltranstransferase, EC 2.5.1.-, 2.5.1.30
   Isopentenyldiphosphate + all-trans-Hexaprenyl diphosphate → all-trans-Heptaprenyl diphosphate + PPi + H+  (cytosol)
   Genes: CDA13059.1

143. rxn12008, EC 2.5.1.-
   Isopentenyldiphosphate + all-trans-Heptaprenyl diphosphate → Farnesylfarnesylgeraniol + PPi + H+  (cytosol)

144. Glycerone phosphate phosphohydrolase (alkaline optimum), EC 3.1.3.1, 3.1.3.2
   H2O + Glycerone-phosphate → Glycerone + Phosphate  (cytosol)
   Genes: CDA12129.1

145. FACOAL170(ISO), EC 6.2.1.3
   fa11 + ATP + CoA → fa11coa + PPi + AMP  (cytosol)
   Genes: CDA12231.1

146. Lysophospholipase L1 (2-acylglycerophosphoethanolamine, n-C18:0) (periplasm), EC 3.1.1.5
   H2O + H+ + L-2-Lysophosphatidylethanolamine → Glycerophosphoethanolamine + ocdca  (cytosol)
   Genes: CDA12101.1

147. FACOAL150(ISO), EC 6.2.1.3
   fa3 + ATP + CoA → fa3coa + PPi + AMP  (cytosol)
   Genes: CDA12231.1

148. isopentadecanoyl-phosphatidate cytidylyltransferase, EC 2.7.7.41
   1,2-diisopentadecanoyl-sn-glycerol 3-phosphate + CTP → PPi + H+ + CDP-1,2-diisopentadecanoylglycerol  (cytosol)
   Genes: CDA12307.1

149. Lysophospholipase L2 (2-acylglycerophosphotidate, n-C14:1), EC 3.1.1.5
   2-tetradec-7-enoyl-sn-glycerol 3-phosphate + H2O → 2 H+ + Glycerol-3-phosphate + tetradecenoate  (cytosol)
   Genes: CDA12101.1

150. murein D,D-endopeptidase (murein4px4px4p) (periplasm)
   three disacharide linked murein units (tetrapeptide crosslinked tetrapeptide (A2pm->D-ala) & tetrapeptide corsslinked tetrapeptide (A2pm->D-ala)) (middle of chain) + H2O ⇌ three disacharide linked murein units (tetrapeptide crosslinked tetrapeptide (A2pm->D-ala), one uncrosslinked tetrapaptide) (middle of chain)  (cytosol)
   Genes: CDA12411.1 or CDA12106.1 or CDA12410.1 or CDA12557.1

151. Undecaprenyl-diphospho-N-acetylmuramoyl-(N-acetylglucosamine)-, EC 6.3.1.2
   ATP + NH3 + Undecaprenyl-diphospho-N-acetylmuramoyl--N-acetylglucosamine-L-ala-D-glu-meso-2-6-diaminopimeloyl-D-ala-D-ala → Undecaprenyl-diphospho-N-acetylmuramoyl-(N-acetylglucosamine)-L-alanyl-D-glutaminyl-meso-2,6-diaminopimeloyl-D-alanyl-D-alanine + ADP + Phosphate + H+  (cytosol)
   Genes: CDA12961.1

152. isoheptadecanoyl-phosphatidate cytidylyltransferase, EC 2.7.7.41
   1,2-diisoheptadecanoyl-sn-glycerol 3-phosphate + CTP → PPi + H+ + CDP-1,2-diisoheptadecanoylglycerol  (cytosol)
   Genes: CDA12307.1

153. Nucleoside triphosphate pyrophosphorylase (dttp), EC 3.6.1.-
   H2O + TTP → PPi + 2 H+ + dTMP  (cytosol)
   Genes: CDA12327.1

154. rxn42230_c0, EC 2.5.1.17
   Reduced-Flavoproteins + 2 Cbi(II) + 2 ATP ⇌ Oxidized-Flavoproteins + 3 H+ + 2 Triphosphate + 2 Adenosyl cobinamide  (cytosol)
   Genes: CDA13084.1

155. adenylate kinase (Inorganic triphosphate)
   AMP + Triphosphate ⇌ ADP + PPi  (cytosol)
   Genes: CDA12060.1

156. rxn04132
   5-Hydroxyisourate + H2O → CO2 + H+ + (R)-Allantoin  (cytosol)

157. rxn04133
   H2O + 5-Hydroxyisourate → Allantoin + CO2 + H+  (cytosol)

158. RXN-13329
   NH3 + Glyoxalate → Iminoglycine + H2O  (cytosol)

159. O-Succinylbenzoyl-CoA 1,4-dihydroxy-2-naphthoate-lyase, EC 4.1.3.36
   Succinylbenzoyl-CoA → CoA + 1-4-Dihydroxy-2-naphthoate  (cytosol)

160. TECA4S
   30 UDP-N-acetyl-D-galactosamine + H2O + 30 UDP-glucose → 30 UDP + 30 H+ + 30 UMP + tcam  (cytosol)

161. NCAIR synthetase and NCAIR mutase
   ATP + H2CO3 + AIR → ADP + Phosphate + H+ + 5'-Phosphoribosyl-4-carboxy-5-aminoimidazole  (cytosol)

162. stearoyl-UDP-glucosyltransferase (monoglucosyl)
   1,2-Diacyl-sn-glycerol dioctadecanoyl + UDP-glucose → Monoglucosyl-1,2 distearoylglycerol + UDP  (cytosol)

163. stearoyl-UDP-glucosyltransferase (diglucosyl)
   UDP-glucose + Monoglucosyl-1,2 distearoylglycerol → UDP + Diglucosyl-1,2 distearoylglycerol  (cytosol)

164. stearoyl-lipoteichoic acid synthesis (n=24), linked, unsubstituted, EC 2.7.8.12
   24 CDPglycerol + Diglucosyl-1,2 distearoylglycerol → 24 CMP + 24 H+ + Stearoyllipoteichoic acid (n=24), linked, unsubstituted  (cytosol)

165. stearoyl-lipoteichoic acid synthesis (n=24), linked, N-acetylglucosamine substituted, EC 2.7.8.-
   24 UDP-N-acetylglucosamine + Stearoyllipoteichoic acid (n=24), linked, unsubstituted → 24 UDP + Stearoyllipoteichoic acid (n=24), linked, N-acetyl-D-glucosamine  (cytosol)

166. stearoyl-lipoteichoic acid synthesis (n=24), linked, glucose substituted, EC 2.4.1.52
   24 UDP-glucose + Stearoyllipoteichoic acid (n=24), linked, unsubstituted → 24 UDP + Stearoyllipoteichoic acid (n=24), linked, glucose substituted  (cytosol)

167. diacylglycerol kinase (n-C18:0), EC 2.7.1.107
   ATP + 1,2-Diacyl-sn-glycerol dioctadecanoyl → ADP + 1,2-dioctadecanoyl-sn-glycerol 3-phosphate  (cytosol)

168. CDP-diacylglycerol synthetase (n-C18:0), EC 2.7.7.41
   1,2-dioctadecanoyl-sn-glycerol 3-phosphate + CTP → CDP-1,2-dioctadecanoylglycerol + PPi + H+  (cytosol)
   Genes: CDA12307.1

169. Adenosine 3',5'-bisphosphate 3'-phosphohydrolase, EC 3.1.3.7
   H2O + Adenosine 3-5-bisphosphate → Phosphate + AMP  (cytosol)

170. CDP-glycerol:poly(glycerophosphate) glycerophosphotransferase, EC 2.7.8.12
   45 CDPglycerol + N-Acetyl-beta-D-mannosaminyl-1,4-N-acetyl-D- glucosaminyldiphosphoundecaprenol → 45 CMP + 45 H+ + Prenol-45n teichoic acid  (cytosol)

171. Poly(glycerol-phosphate) alpha-glucosyltransferase, EC 2.4.1.52
   45 UDP-glucose + Prenol-45n teichoic acid → 45 UDP + Prenol-45n teichoic acid-glucose substituted  (cytosol)

172. L-Arginine,NADPH:oxygen oxidoreductase (nitric-oxide-forming), EC 1.14.13.39
   NADPH + 3 O2 + 2 L-Arginine → 2 NO + 2 H2O + NADP + H+ + 2 Citrulline  (cytosol)

173. Nitrite reductase cytochrome-c type
   H2O + NO + Cytochrome-C-red → H+ + Nitrite + Cytochrome-C-ox  (cytosol)

174. NTRARz
   H2O + Nitrite + trdox → Nitrate + trdrd  (cytosol)

175. O3-acetyl-L-serine:thiosulfate 2-amino-2-carboxyethyltransferase (reducing, L-cysteine-forming), EC 2.5.1.47, 2.5.1.49
   H2S2O3 + O-Acetyl-L-serine + trdrd → Acetate + Sulfite + L-Cysteine + H+ + trdox  (cytosol)
   Genes: CDA13490.1

176. RXN-7678
   NADP + Chlorophyll b → NADPH + O2 + 7(1)-Hydroxychlorophyll a  (cytosol)

177. biotin-carboxyl-carrier-protein:carbon-dioxide ligase (ADP-forming), EC 6.3.4.14
   H2CO3 + Holo-[carboxylase] + ATP → Carboxybiotin-carboxyl-carrier protein + ADP + Phosphate + H+  (cytosol)
   Genes: CDA12762.1

178. Acetyl-CoA:carbon-dioxide ligase (ADP-forming), EC 6.4.1.2
   Acetyl-CoA + Carboxybiotin-carboxyl-carrier protein → Malonyl-CoA + Holo-[carboxylase]  (cytosol)
   Genes: CDA11924.1 and CDA11924.1